A KEGG organism pathway
Organism: Methanocella paludicola (Prokaryotes > Archaea > Methanobacteriota > Methanocella)
Genes are placed on KEGG's reference pathway by orthology. The organism may not use every step.

## Reaction sequence 1
1. 2-Oxoglutarate + Acetyl-CoA => (R)-2-Hydroxybutane-1,2,4-tricarboxylate. Acetyl-CoA + H2O + 2-Oxoglutarate <=> (R)-2-Hydroxybutane-1,2,4-tricarboxylate + CoA (R00271, EC 2.3.3.14). Catalysed by methanogen homocitrate synthase: aksA (MCP_1960).
2. (R)-2-Hydroxybutane-1,2,4-tricarboxylate => (Z)-But-1-ene-1,2,4-tricarboxylate. (R)-2-Hydroxybutane-1,2,4-tricarboxylate <=> (Z)-But-1-ene-1,2,4-tricarboxylate + H2O (R03444, EC 4.2.1.114). Catalysed by methanogen homoaconitase large subunit: MCP_1961; methanogen homoaconitase small subunit: MCP_1962.
3. (Z)-But-1-ene-1,2,4-tricarboxylate => Homoisocitrate. Homoisocitrate <=> (Z)-But-1-ene-1,2,4-tricarboxylate + H2O (R04371, EC 4.2.1.114). Catalysed by methanogen homoaconitase large subunit: MCP_1961; methanogen homoaconitase small subunit: MCP_1962.
* Alternative to steps 2-3: (R)-2-Hydroxybutane-1,2,4-tricarboxylate <=> Homoisocitrate (R09720, EC 4.2.1.114). Catalysed by methanogen homoaconitase large subunit: MCP_1961; methanogen homoaconitase small subunit: MCP_1962.
4. Homoisocitrate => 2-Oxoadipate. Homoisocitrate + NAD+ <=> 2-Oxoadipate + CO2 + NADH + H+ (R01934, EC 1.1.1.87). Catalysed by methanogen homoisocitrate dehydrogenase: aksF (MCP_1963).
5. 2-Oxoadipate + Acetyl-CoA => (R)-(Homo)2-citrate. 2-Oxoadipate + Acetyl-CoA + H2O <=> (R)-(Homo)2-citrate + CoA (R08331, EC 2.3.3.-). Catalysed by methanogen homocitrate synthase: aksA.
6. (R)-(Homo)2-citrate => cis-(Homo)2-aconitate. (R)-(Homo)2-citrate <=> cis-(Homo)2-aconitate + H2O (R10392, EC 4.2.1.114). Catalysed by methanogen homoaconitase large subunit: MCP_1961; methanogen homoaconitase small subunit: MCP_1962.
7. cis-(Homo)2-aconitate => (-)-threo-Iso(homo)2-citrate. cis-(Homo)2-aconitate + H2O <=> (-)-threo-Iso(homo)2-citrate (R10393, EC 4.2.1.114). Catalysed by methanogen homoaconitase large subunit: MCP_1961; methanogen homoaconitase small subunit: MCP_1962.
* Alternative to steps 6-7: (R)-(Homo)2-citrate <=> (-)-threo-Iso(homo)2-citrate (R10391, EC 4.2.1.114). Catalysed by methanogen homoaconitase large subunit: MCP_1961; methanogen homoaconitase small subunit: MCP_1962.
8. (-)-threo-Iso(homo)2-citrate => 2-Oxopimelate. (-)-threo-Iso(homo)2-citrate + NAD+ <=> 2-Oxopimelate + CO2 + NADH + H+ (R08214, EC 1.1.1.-). Catalysed by methanogen homoisocitrate dehydrogenase: aksF.
9. 2-Oxopimelate + Acetyl-CoA => (R)-(Homo)3-citrate. 2-Oxopimelate + Acetyl-CoA + H2O <=> (R)-(Homo)3-citrate + CoA (R08332, EC 2.3.3.-). Catalysed by methanogen homocitrate synthase: aksA.
10. (R)-(Homo)3-citrate => cis-(Homo)3-aconitate. (R)-(Homo)3-citrate <=> cis-(Homo)3-aconitate + H2O (R10395, EC 4.2.1.114). Catalysed by methanogen homoaconitase large subunit: MCP_1961; methanogen homoaconitase small subunit: MCP_1962.
11. cis-(Homo)3-aconitate => (-)-threo-Iso(homo)3-citrate. cis-(Homo)3-aconitate + H2O <=> (-)-threo-Iso(homo)3-citrate (R10396, EC 4.2.1.114). Catalysed by methanogen homoaconitase large subunit: MCP_1961; methanogen homoaconitase small subunit: MCP_1962.
* Alternative to steps 10-11: (R)-(Homo)3-citrate <=> (-)-threo-Iso(homo)3-citrate (R10394, EC 4.2.1.114). Catalysed by methanogen homoaconitase large subunit: MCP_1961; methanogen homoaconitase small subunit: MCP_1962.
12. (-)-threo-Iso(homo)3-citrate => 2-Oxosuberate. (-)-threo-Iso(homo)3-citrate + NAD+ <=> 2-Oxosuberate + CO2 + NADH + H+ (R08215, EC 1.1.1.-). Catalysed by methanogen homoisocitrate dehydrogenase: aksF.

## Reaction sequence 2
1. Pyruvate => (S)-2-Acetolactate. (S)-2-Acetolactate + CO2 <=> 2 Pyruvate (R00226, EC 2.2.1.6). Catalysed by acetolactate synthase I/II/III large subunit: ilvB (MCP_2700); acetolactate synthase I/III small subunit: ilvN (MCP_2699).
2. (S)-2-Acetolactate <=> 3-Hydroxy-3-methyl-2-oxobutanoic acid (R05071, EC 1.1.1.86). Catalysed by ketol-acid reductoisomerase: ilvC (MCP_2585).
3. 3-Hydroxy-3-methyl-2-oxobutanoic acid => (R)-2,3-Dihydroxy-3-methylbutanoate. (R)-2,3-Dihydroxy-3-methylbutanoate + NADP+ <=> 3-Hydroxy-3-methyl-2-oxobutanoic acid + NADPH + H+ (R04440, EC 1.1.1.86). Catalysed by ketol-acid reductoisomerase: ilvC.
* Alternative to steps 2-3: (S)-2-Acetolactate => (R)-2,3-Dihydroxy-3-methylbutanoate. (R)-2,3-Dihydroxy-3-methylbutanoate + NADP+ <=> (S)-2-Acetolactate + NADPH + H+ (R04439, EC 1.1.1.86). Catalysed by ketol-acid reductoisomerase: ilvC.
4. (R)-2,3-Dihydroxy-3-methylbutanoate => 3-Methyl-2-oxobutanoic acid. (R)-2,3-Dihydroxy-3-methylbutanoate <=> 3-Methyl-2-oxobutanoic acid + H2O (R04441, EC 4.2.1.9). Catalysed by dihydroxy-acid dehydratase: ilvD-1 (MCP_2473), ilvD-2 (MCP_2604).
5. 3-Methyl-2-oxobutanoic acid <=> L-Valine. L-Valine + 2-Oxoglutarate <=> 3-Methyl-2-oxobutanoic acid + L-Glutamate (R01214, EC 2.6.1.42). Catalysed by branched-chain amino acid aminotransferase: ilvE (MCP_2684).
6. New starting compound: 2-Oxobutanoate => (S)-2-Aceto-2-hydroxybutanoate. Pyruvate + 2-Oxobutanoate <=> (S)-2-Aceto-2-hydroxybutanoate + CO2 (R08648, EC 2.2.1.6). Catalysed by acetolactate synthase I/II/III large subunit: ilvB; acetolactate synthase I/III small subunit: ilvN.
7. (S)-2-Aceto-2-hydroxybutanoate <=> (R)-3-Hydroxy-3-methyl-2-oxopentanoate (R05069, EC 1.1.1.86). Catalysed by ketol-acid reductoisomerase: ilvC.
8. (R)-3-Hydroxy-3-methyl-2-oxopentanoate => (R)-2,3-Dihydroxy-3-methylpentanoate. (R)-2,3-Dihydroxy-3-methylpentanoate + NADP+ <=> (R)-3-Hydroxy-3-methyl-2-oxopentanoate + NADPH + H+ (R05068, EC 1.1.1.86). Catalysed by ketol-acid reductoisomerase: ilvC.
9. (R)-2,3-Dihydroxy-3-methylpentanoate => (S)-3-Methyl-2-oxopentanoic acid. (R)-2,3-Dihydroxy-3-methylpentanoate <=> (S)-3-Methyl-2-oxopentanoic acid + H2O (R05070, EC 4.2.1.9). Catalysed by dihydroxy-acid dehydratase: ilvD-1, ilvD-2.
10. (S)-3-Methyl-2-oxopentanoic acid <=> L-Isoleucine. L-Isoleucine + 2-Oxoglutarate <=> (S)-3-Methyl-2-oxopentanoic acid + L-Glutamate (R02199, EC 2.6.1.42). Catalysed by branched-chain amino acid aminotransferase: ilvE.

## Reaction sequence 3
1. L-Glutamate => N-Acetyl-L-glutamate. Acetyl-CoA + L-Glutamate <=> CoA + N-Acetyl-L-glutamate (R00259, EC 2.3.1.1). Catalysed by amino-acid N-acetyltransferase: MCP_2981; glutamate N-acetyltransferase / amino-acid N-acetyltransferase: argJ (MCP_1755).
2. N-Acetyl-L-glutamate => N-Acetyl-L-glutamate 5-phosphate. ATP + N-Acetyl-L-glutamate <=> ADP + N-Acetyl-L-glutamate 5-phosphate (R02649, EC 2.7.2.8). Catalysed by acetylglutamate kinase: argB (MCP_1903).
3. N-Acetyl-L-glutamate 5-phosphate => N-Acetyl-L-glutamate 5-semialdehyde. N-Acetyl-L-glutamate 5-semialdehyde + Orthophosphate + NADP+ <=> N-Acetyl-L-glutamate 5-phosphate + NADPH + H+ (R03443, EC 1.2.1.38). Catalysed by N-acetyl-gamma-glutamyl-phosphate reductase: argC (MCP_1753).
4. N-Acetyl-L-glutamate 5-semialdehyde => N-Acetylornithine. N-Acetylornithine + 2-Oxoglutarate <=> N-Acetyl-L-glutamate 5-semialdehyde + L-Glutamate (R02283, EC 2.6.1.11). Catalysed by acetylornithine/N-succinyldiaminopimelate aminotransferase: argD (MCP_0412).
5. N-Acetylornithine => L-Ornithine. N-Acetylornithine + H2O <=> Acetate + L-Ornithine (R00669, EC 3.5.1.16). Catalysed by acetylornithine deacetylase: argE (MCP_2931). Alternatively: N-Acetylornithine + L-Glutamate <=> L-Ornithine + N-Acetyl-L-glutamate (R02282, EC 2.3.1.35). Catalysed by glutamate N-acetyltransferase / amino-acid N-acetyltransferase: argJ.

## Reaction sequence 4
1. Pyruvate => (R)-2-Methylmalate. Acetyl-CoA + Pyruvate + H2O <=> (R)-2-Methylmalate + CoA (R07399, EC 2.3.3.21). Catalysed by (R)-citramalate synthase: cimA (MCP_2701).
2. (R)-2-Methylmalate => 2-Methylmaleate. (R)-2-Methylmalate <=> 2-Methylmaleate + H2O (R03896, EC 4.2.1.35). Catalysed by 3-isopropylmalate/(R)-2-methylmalate dehydratase large subunit: MCP_1461, leuC (MCP_2991); 3-isopropylmalate/(R)-2-methylmalate dehydratase small subunit: MCP_1460, leuD (MCP_2992).
3. 2-Methylmaleate => D-erythro-3-Methylmalate. 2-Methylmaleate + H2O <=> D-erythro-3-Methylmalate (R03898, EC 4.2.1.35). Catalysed by 3-isopropylmalate/(R)-2-methylmalate dehydratase large subunit: MCP_1461, leuC; 3-isopropylmalate/(R)-2-methylmalate dehydratase small subunit: MCP_1460, leuD.
4. D-erythro-3-Methylmalate => 2-Oxobutanoate. 2-Oxobutanoate + CO2 + NADH + H+ <=> D-erythro-3-Methylmalate + NAD+ (R00994, EC 1.1.1.85). Catalysed by 3-isopropylmalate dehydrogenase: leuB (MCP_2993).

## Reaction sequence 5
1. 3-Methyl-2-oxobutanoic acid + Acetyl-CoA => alpha-Isopropylmalate. alpha-Isopropylmalate + CoA <=> Acetyl-CoA + 3-Methyl-2-oxobutanoic acid + H2O (R01213, EC 2.3.3.13). Catalysed by 2-isopropylmalate synthase: MCP_2808.
2. alpha-Isopropylmalate => (2R,3S)-3-Isopropylmalate. alpha-Isopropylmalate <=> 2-Isopropylmaleate + H2O (R03968, EC 4.2.1.33). Catalysed by 3-isopropylmalate/(R)-2-methylmalate dehydratase large subunit: MCP_1461, leuC; 3-isopropylmalate/(R)-2-methylmalate dehydratase small subunit: MCP_1460, leuD. Then: (2R,3S)-3-Isopropylmalate <=> 2-Isopropylmaleate + H2O (R04001, EC 4.2.1.33). Catalysed by 3-isopropylmalate/(R)-2-methylmalate dehydratase large subunit: MCP_1461, leuC; 3-isopropylmalate/(R)-2-methylmalate dehydratase small subunit: MCP_1460, leuD.
3. (2R,3S)-3-Isopropylmalate => 4-Methyl-2-oxopentanoate. (2R,3S)-3-Isopropylmalate + NAD+ <=> (2S)-2-Isopropyl-3-oxosuccinate + NADH + H+ (R04426, EC 1.1.1.85). Catalysed by 3-isopropylmalate dehydrogenase: leuB. Then: 4-Methyl-2-oxopentanoate + CO2 <=> (2S)-2-Isopropyl-3-oxosuccinate (R01652). Non-enzymatic.

## Reaction sequence 6 (genes listed for only part of it)
1. Oxaloacetate + Acetyl-CoA => Citrate. Citrate + CoA <=> Acetyl-CoA + H2O + Oxaloacetate (R00351, EC 2.3.3.3). Catalysed by citrate (Re)-synthase: MCP_0446.
2. Citrate => Isocitrate. Reaction R01325 then R01900 or R01324. No gene is listed for this step.
3. Isocitrate => 2-Oxoglutarate. Isocitrate + NAD+ <=> 2-Oxoglutarate + CO2 + NADH + H+ (R00709, EC 1.1.1.41). Catalysed by isocitrate dehydrogenase (NAD+): MCP_0437.

## Further reactions
* L-Aspartate => 4-Phospho-L-aspartate. ATP + L-Aspartate <=> ADP + 4-Phospho-L-aspartate (R00480, EC 2.7.2.4). Catalysed by aspartate kinase: MCP_2513.
* 4-Phospho-L-aspartate => L-Aspartate 4-semialdehyde. L-Aspartate 4-semialdehyde + Orthophosphate + NADP+ <=> 4-Phospho-L-aspartate + NADPH + H+ (R02291, EC 1.2.1.11). Catalysed by aspartate-semialdehyde dehydrogenase: asd (MCP_0223).
* Links 2-Oxoglutarate + L-Phenylalanine and L-Glutamate + Phenylpyruvate. L-Phenylalanine + 2-Oxoglutarate <=> Phenylpyruvate + L-Glutamate (R00694, EC 2.6.1.1). Catalysed by aspartate aminotransferase: MCP_1113, aspC-1 (MCP_1452).
* Links 2-Oxoglutarate + L-Tyrosine and L-Glutamate + 3-(4-Hydroxyphenyl)pyruvate. L-Tyrosine + 2-Oxoglutarate <=> 3-(4-Hydroxyphenyl)pyruvate + L-Glutamate (R00734, EC 2.6.1.1). Catalysed by aspartate aminotransferase: MCP_1113, aspC-1.
* 2-Oxoglutarate => Succinyl-CoA. 2-Oxoglutarate + CoA + NAD+ <=> Succinyl-CoA + CO2 + NADH + H+ (R08549, EC 1.2.1.105). Catalysed by dihydrolipoyl dehydrogenase: pdhD (MCP_1720).
* Homoisocitrate => Oxaloglutarate. Homoisocitrate + NAD+ <=> Oxaloglutarate + NADH + H+ (R04862, EC 1.1.1.87). Catalysed by methanogen homoisocitrate dehydrogenase: aksF.
* Oxaloglutarate => 2-Oxoadipate. Oxaloglutarate <=> 2-Oxoadipate + CO2 (R01936, EC 1.1.1.87). Catalysed by methanogen homoisocitrate dehydrogenase: aksF.
* 2-Oxoadipate => Glutaryl-CoA. 2-Oxoadipate + CoA + NAD+ <=> Glutaryl-CoA + CO2 + NADH + H+ (R01933, EC 1.2.1.-). Catalysed by dihydrolipoyl dehydrogenase: pdhD.
* 2-Oxoadipate <=> L-2-Aminoadipate. L-2-Aminoadipate + 2-Oxoglutarate <=> 2-Oxoadipate + L-Glutamate (R01939, EC 2.6.1.39). Catalysed by 2-aminoadipate transaminase: MCP_2159.
* Pyruvate => Acetyl-CoA. Pyruvate + CoA + NAD+ <=> Acetyl-CoA + CO2 + NADH + H+ (R00209, EC 1.2.1.104). Catalysed by pyruvate dehydrogenase E1 component subunit alpha: pdhA (MCP_1717); pyruvate dehydrogenase E1 component subunit beta: pdhB (MCP_1718); dihydrolipoyl dehydrogenase: pdhD; pyruvate dehydrogenase E2 component (dihydrolipoyllysine-residue acetyltransferase): pdhC (MCP_1719).
* Pyruvate => Acetyl-CoA. 2 Reduced ferredoxin + Acetyl-CoA + CO2 + 2 H+ <=> 2 Oxidized ferredoxin + Pyruvate + CoA (R01196, EC 1.2.7.1). Catalysed by pyruvate ferredoxin oxidoreductase alpha subunit: MCP_1257, MCP_2613; pyruvate ferredoxin oxidoreductase beta subunit: MCP_1258, MCP_2614; pyruvate ferredoxin oxidoreductase delta subunit: MCP_1255, MCP_2612; pyruvate ferredoxin oxidoreductase gamma subunit: MCP_1256, MCP_2611.
* (S)-2-Acetolactate => (R)-Acetoin. (S)-2-Acetolactate <=> (R)-Acetoin + CO2 (R02948, EC 4.1.1.5). Catalysed by acetolactate decarboxylase: MCP_1230.
* 3-Methyl-2-oxobutanoic acid => 2-Methylpropanoyl-CoA. 3-Methyl-2-oxobutanoic acid + CoA + NAD+ <=> 2-Methylpropanoyl-CoA + CO2 + NADH + H+ (R01210, EC 1.2.1.25). Catalysed by dihydrolipoyl dehydrogenase: pdhD.
* 2-Oxobutanoate => Propanoyl-CoA. 2 Oxidized ferredoxin + 2-Oxobutanoate + CoA <=> 2 Reduced ferredoxin + Propanoyl-CoA + CO2 + 2 H+ (R01199, EC 1.2.7.1). Catalysed by pyruvate ferredoxin oxidoreductase alpha subunit: MCP_1257, MCP_2613; pyruvate ferredoxin oxidoreductase beta subunit: MCP_1258, MCP_2614; pyruvate ferredoxin oxidoreductase delta subunit: MCP_1255, MCP_2612; pyruvate ferredoxin oxidoreductase gamma subunit: MCP_1256, MCP_2611.
* 2-Oxobutanoate <=> (S)-2-Aminobutanoate. (S)-2-Aminobutanoate + 2-Oxoglutarate <=> 2-Oxobutanoate + L-Glutamate (R10991, EC 2.6.1.42). Catalysed by branched-chain amino acid aminotransferase: ilvE.
* (S)-3-Methyl-2-oxopentanoic acid => (S)-2-Methylbutanoyl-CoA. (S)-3-Methyl-2-oxopentanoic acid + CoA + NAD+ <=> (S)-2-Methylbutanoyl-CoA + CO2 + NADH + H+ (R03171, EC 1.2.1.25). Catalysed by dihydrolipoyl dehydrogenase: pdhD.
* Oxaloacetate <=> L-Aspartate. L-Aspartate + 2-Oxoglutarate <=> Oxaloacetate + L-Glutamate (R00355, EC 2.6.1.1). Catalysed by aspartate aminotransferase: MCP_1113, aspC-1.
* alpha-Isopropylmalate => (2R,3S)-3-Isopropylmalate. (2R,3S)-3-Isopropylmalate <=> alpha-Isopropylmalate (R10170, EC 4.2.1.33). Catalysed by 3-isopropylmalate/(R)-2-methylmalate dehydratase large subunit: MCP_1461, leuC; 3-isopropylmalate/(R)-2-methylmalate dehydratase small subunit: MCP_1460, leuD.
* (2R,3S)-3-Isopropylmalate => 4-Methyl-2-oxopentanoate. (2R,3S)-3-Isopropylmalate + NAD+ <=> 4-Methyl-2-oxopentanoate + CO2 + NADH + H+ (R10052, EC 1.1.1.85). Catalysed by 3-isopropylmalate dehydrogenase: leuB.
* 4-Methyl-2-oxopentanoate <=> L-Leucine. L-Leucine + 2-Oxoglutarate <=> 4-Methyl-2-oxopentanoate + L-Glutamate (R01090, EC 2.6.1.42). Catalysed by branched-chain amino acid aminotransferase: ilvE.
* 4-Methyl-2-oxopentanoate => 3-Methylbutanoyl-CoA. 4-Methyl-2-oxopentanoate + CoA + NAD+ <=> 3-Methylbutanoyl-CoA + CO2 + NADH + H+ (R01651, EC 1.2.1.25). Catalysed by dihydrolipoyl dehydrogenase: pdhD.
* L-Alanine <=> Pyruvate. L-Alanine + Glyoxylate <=> Pyruvate + Glycine (R00369, EC 2.6.1.-). Catalysed by 2-aminoadipate transaminase: MCP_2159.
* 2-(2'-Methylthio)ethylmalic acid <=> 3-(2'-Methylthio)ethylmalic acid (R08620, EC 4.2.1.170). Catalysed by 3-isopropylmalate/(R)-2-methylmalate dehydratase large subunit: MCP_1461, leuC.
* Links 2-Oxo-5-methylthiopentanoic acid and Homomethionine. 2-Oxo-5-methylthiopentanoic acid + L-Amino acid <=> Homomethionine + 2-Oxo acid (R08622, EC 2.6.1.-). Catalysed by branched-chain amino acid aminotransferase: ilvE.
* 2-(3'-Methylthio)propylmalic acid <=> 3-(3'-Methylthio)propylmalic acid (R08624, EC 4.2.1.170). Catalysed by 3-isopropylmalate/(R)-2-methylmalate dehydratase large subunit: MCP_1461, leuC.
* Links 2-Oxo-6-methylthiohexanoic acid and Dihomomethionine. 2-Oxo-6-methylthiohexanoic acid + L-Amino acid <=> Dihomomethionine + 2-Oxo acid (R08626, EC 2.6.1.-). Catalysed by branched-chain amino acid aminotransferase: ilvE.
* 2-(4'-Methylthio)butylmalic acid <=> 3-(4'-Methylthio)butylmalic acid (R08628, EC 4.2.1.170). Catalysed by 3-isopropylmalate/(R)-2-methylmalate dehydratase large subunit: MCP_1461, leuC.
* 2-(5'-Methylthio)pentylmalic acid <=> 3-(5'-Methylthio)pentylmalic acid (R08634, EC 4.2.1.170). Catalysed by 3-isopropylmalate/(R)-2-methylmalate dehydratase large subunit: MCP_1461, leuC.
* 2-(6'-Methylthio)hexylmalic acid <=> 3-(6'-Methylthio)hexylmalic acid (R08641, EC 4.2.1.170). Catalysed by 3-isopropylmalate/(R)-2-methylmalate dehydratase large subunit: MCP_1461, leuC.
* 2-(7'-Methylthio)heptylmalic acid <=> 3-(7'-Methylthio)heptylmalic acid (R08645, EC 4.2.1.170). Catalysed by 3-isopropylmalate/(R)-2-methylmalate dehydratase large subunit: MCP_1461, leuC.

Name of this pathway: 2-Oxocarboxylic acid metabolism - Methanocella paludicola
KEGG pathway mpd01210
Class: Pathway map

2-Oxocarboxylic acids, also called 2-oxo acids and alpha-keto acids, are the most elementary set of metabolites that includes pyruvate (2-oxopropanoate), 2-oxobutanoate, oxaloacetate (2-oxosuccinate) and 2-oxoglutarate. This diagram illustrates the architecture of chain extension and modification reaction modules for 2-oxocarboxylic acids. The chain extension module RM001 is a tricarboxylic pathway where acetyl-CoA derived carbon is used to extend the chain length by one. The chain modification modules RM002 (including RM032) and RM033, together with a reductive amination step (RC00006 or RC00036), generate basic and branched-chain amino acids, respectively. The modification module RM030 is used in the biosynthesis of glucosinolates, a class of plant secondary metabolites, for conversion to oxime followed by addition of thio-glucose moiety. Furthermore, the chain extension from 2-oxoadipate to 2-oxosuberate is followed by coenzyme B biosynthesis in methonogenic archaea.

## Modules complete in this genome
* Valine/isoleucine biosynthesis, pyruvate => valine / 2-oxobutanoate => isoleucine (M00019)
* Ornithine biosynthesis, glutamate => ornithine (M00028)
* Isoleucine biosynthesis, pyruvate => 2-oxobutanoate (M00535)
* 2-Oxocarboxylic acid chain extension, 2-oxoglutarate => 2-oxoadipate => 2-oxopimelate => 2-oxosuberate (M00608)
* Leucine biosynthesis, 2-oxoisovalerate => 2-oxoisocaproate (M00432)
* Pyruvate oxidation, pyruvate => acetyl-CoA (M00307)
